One subsystem of AA5 (Toepfer-Lab/C7-maize-syncom), a genome-scale metabolic model of an organism or community that the file does not name: 16 reactions and 18 genes.
The model file names no subsystems; reactions are grouped by the subsystem or pathway that their identifiers have in BiGG, VMH, KEGG or MetaCyc, so a group may be only a fragment of its pathway.

- L-Aspartate + ATP <-> 4-Phospho-L-aspartate + ADP in the cytosol. Aspartate kinase (EC 2.7.2.4), encoded by WP_079242736.1 or WP_079243108.1.
- L-Aspartate 4-semialdehyde + NADP+ + Phosphate <-> 4-Phospho-L-aspartate + H+ + NADPH in the cytosol. Aspartate-semialdehyde dehydrogenase (EC 1.2.1.11), encoded by WP_079240117.1.
- L-Allo-threonine + NADP+ <-> L-2-Amino-3-oxobutanoate + H+ + NADPH in the cytosol. L-allo-threonine dehydrogenase (EC 1.1.1.381), encoded by WP_079243682.1.
- L-Homoserine + NADP+ <-> L-Aspartate 4-semialdehyde + H+ + NADPH in the cytosol. Homoserine dehydrogenase (NADPH) (EC 1.1.1.3), encoded by WP_079243108.1.
- L-Aspartate 4-semialdehyde + Pyruvate -> 2,3-Dihydrodipicolinate + 2 H2O + H+ in the cytosol. Dihydrodipicolinate synthase, encoded by WP_079240539.1 or WP_079241638.1 or WP_079241725.1.
- 2,3-Dihydrodipicolinate + H+ + NADPH -> NADP+ + 2,3,4,5-Tetrahydrodipicolinate in the cytosol. Dihydrodipicolinate reductase (NADPH) (EC 1.3.1.26), encoded by WP_079240770.1.
- H2O + Succinyl-CoA + 2,3,4,5-Tetrahydrodipicolinate -> CoA + N-Succinyl-2-L-amino-6-oxoheptanedioate in the cytosol. Tetrahydrodipicolinate succinylase (EC 2.3.1.117), encoded by WP_034694413.1.
- 2-Oxoglutarate + N-Succinyl-LL-2,6-diaminoheptanedioate <-> L-Glutamate + N-Succinyl-2-L-amino-6-oxoheptanedioate in the cytosol. Succinyldiaminopimelate transaminase (EC 2.6.1.17), no gene assigned.
- ATP + L-Homoserine -> ADP + H+ + O-Phospho-L-homoserine in the cytosol. Homoserine kinase (EC 2.7.1.39), encoded by WP_079243109.1.
- H2O + O-Phospho-L-homoserine -> Phosphate + L-Threonine in the cytosol. Threonine synthase (EC 4.2.3.1), encoded by WP_079243110.1.
- L-Threonine -> Acetaldehyde + Glycine in the cytosol. Threonine aldolase (EC 4.1.2.48, 4.1.2.5), encoded by WP_034699074.1 or WP_079241798.1.
- H2O + N-Succinyl-LL-2,6-diaminoheptanedioate -> LL-2,6-Diaminoheptanedioate + Succinate in the cytosol. Succinyl-diaminopimelate desuccinylase (EC 3.5.1.18), encoded by WP_079240587.1 or WP_079241223.1.
- LL-2,6-Diaminoheptanedioate <-> Meso-2,6-Diaminoheptanedioate in the cytosol. Diaminopimelate epimerase (EC 5.1.1.7), encoded by WP_079241193.1.
- Meso-2,6-Diaminoheptanedioate + H+ -> CO2 + L-Lysine in the cytosol. Diaminopimelate decarboxylase (EC 4.1.1.20), encoded by WP_185117002.1.
- H+ + L-Lysine -> 1,5-Diaminopentane + CO2 in the cytosol. Lysine decarboxylase (EC 4.1.1.18), encoded by WP_051934163.1.
- L-Allo-threonine -> Acetaldehyde + Glycine in the cytosol. L-allo-Threonine Aldolase, encoded by WP_034699074.1.

Subsystem: Threonine and Lysine Metabolism